Cardiolipin Biosynthesis CL(18:1(11Z)/22:5(7Z,10Z,13Z,16Z,19Z)/22:5(7Z,10Z,13Z,16Z,19Z)/22:6(4Z,7Z,10Z,13Z,16Z,19Z)) (SMP0028846, PW029723)

Organism: Homo sapiens
Category: Metabolic

Reactions and transport:
1. NADH + Dihydroxyacetone phosphate + Hydrogen Ion => NAD + Glycerol 3-phosphate; enzyme: Glycerol-3-phosphate dehydrogenase [NAD(+)], cytoplasmic (GPD1)
2. Glycerol 3-phosphate + cis-Vaccenoyl-CoA => Coenzyme A + LPA(18:1(11Z)/0:0); enzyme: Glycerol-3-phosphate acyltransferase 1, mitochondrial (GPAM)
3. Clupanodonoyl-CoA + LPA(18:1(11Z)/0:0) => Coenzyme A + PA(18:1(11Z)/22:5(7Z,10Z,13Z,16Z,19Z)); enzyme: 1-acyl-sn-glycerol-3-phosphate acyltransferase epsilon (AGPAT5)
4. Cytidine triphosphate + PA(18:1(11Z)/22:5(7Z,10Z,13Z,16Z,19Z)) => CDP-DG(18:1(11Z)/22:5(7Z,10Z,13Z,16Z,19Z)) + Pyrophosphate; enzyme: Phosphatidate cytidylyltransferase 2 (CDS2); EC 2.7.7.41
5. CDP-DG(18:1(11Z)/22:5(7Z,10Z,13Z,16Z,19Z)) + Glycerol 3-phosphate => Cytidine monophosphate + PGP(18:1(11Z)/22:5(7Z,10Z,13Z,16Z,19Z)); enzyme: CDP-diacylglycerol--glycerol-3-phosphate 3-phosphatidyltransferase, mitochondrial (PGS1); EC 2.7.8.5
6. Water + PGP(18:1(11Z)/22:5(7Z,10Z,13Z,16Z,19Z)) => Phosphate + PG(18:1(11Z)/22:5(7Z,10Z,13Z,16Z,19Z)); enzyme: Phosphatidylglycerophosphatase and protein-tyrosine phosphatase 1 (PTPMT1)
7. CDP-DG(22:5(7Z,10Z,13Z,16Z,19Z)/22:6(4Z,7Z,10Z,13Z,16Z,19Z)) + PG(18:1(11Z)/22:5(7Z,10Z,13Z,16Z,19Z)) => Cytidine monophosphate + CL(18:1(11Z)/22:5(7Z,10Z,13Z,16Z,19Z)/22:5(7Z,10Z,13Z,16Z,19Z)/22:6(4Z,7Z,10Z,13Z,16Z,19Z)); enzyme: Cardiolipin synthase (CRLS1)

Linked pathways:
Glycolysis via Dihydroxyacetone phosphate

Proteins:
Phosphatidate cytidylyltransferase 2 (CDS2, O95674); Cardiolipin synthase (CRLS1, Q9UJA2); CDP-diacylglycerol--glycerol-3-phosphate 3-phosphatidyltransferase, mitochondrial (PGS1, Q32NB8); Glycerol-3-phosphate acyltransferase 1, mitochondrial (GPAM, Q9HCL2); Glycerol-3-phosphate dehydrogenase [NAD(+)], cytoplasmic (GPD1, P21695); Phosphatidylglycerophosphatase and protein-tyrosine phosphatase 1 (PTPMT1, Q8WUK0); 1-acyl-sn-glycerol-3-phosphate acyltransferase epsilon (AGPAT5, Q9NUQ2)

Metabolites:
CDP-DG(18:1(11Z)/22:5(7Z,10Z,13Z,16Z,19Z)); CDP-DG(22:5(7Z,10Z,13Z,16Z,19Z)/22:6(4Z,7Z,10Z,13Z,16Z,19Z)); CL(18:1(11Z)/22:5(7Z,10Z,13Z,16Z,19Z)/22:5(7Z,10Z,13Z,16Z,19Z)/22:6(4Z,7Z,10Z,13Z,16Z,19Z)); Clupanodonoyl-CoA; Coenzyme A; Cytidine monophosphate; Cytidine triphosphate; Dihydroxyacetone phosphate; Glycerol 3-phosphate; Hydrogen Ion; LPA(18:1(11Z)/0:0); NAD; NADH; PA(18:1(11Z)/22:5(7Z,10Z,13Z,16Z,19Z)); PG(18:1(11Z)/22:5(7Z,10Z,13Z,16Z,19Z)); PGP(18:1(11Z)/22:5(7Z,10Z,13Z,16Z,19Z)); Phosphate; Pyrophosphate; Water; cis-Vaccenoyl-CoA

Summary:
Cardiolipin (CL) is an important component of the inner mitochondrial membrane where it constitutes about 20% of the total lipid composition. It is essential for the optimal function of numerous enzymes that are involved in mitochondrial energy metabolism. (Wikipedia) Cardiolipin biosynthesis occurs mainly in the mitochondria, but there also exists an alternative synthesis route for CDP-diacylglycerol that takes place in the endoplasmic reticulum. This second route may supplement this pathway. All membrane-localized enzymes are coloured dark green in the image. First, dihydroxyacetone phosphate (or glycerone phosphate) from glycolysis is used by the cytosolic enzyme glycerol-3-phosphate dehydrogenase [NAD(+)] to synthesize sn-glycerol 3-phosphate. Second, the mitochondrial outer membrane enzyme glycerol-3-phosphate acyltransferase esterifies an acyl-group to the sn-1 position of sn-glycerol 3-phosphate to form 1-acyl-sn-glycerol 3-phosphate (lysophosphatidic acid or LPA). Third, the enzyme 1-acyl-sn-glycerol-3-phosphate acyltransferase converts LPA into phosphatidic acid (PA or 1,2-diacyl-sn-glycerol 3-phosphate) by esterifying an acyl-group to the sn-2 position of the glycerol backbone. PA is then transferred to the inner mitochondrial membrane to continue cardiolipin synthesis. Fourth, magnesium-dependent phosphatidate cytidylyltransferase catalyzes the conversion of PA into CDP-diacylglycerol. Fifth, CDP-diacylglycerol--glycerol-3-phosphate 3-phosphatidyltransferase synthesizes phosphatidylglycerophosphate (PGP). Sixth, phosphatidylglycerophosphatase and protein-tyrosine phosphatase dephosphorylates PGP to form phosphatidylglycerol (PG). Last, cardiolipin synthase catalyzes the synthesis of cardiolipin by transferring a phosphatidyl group from a second CDP-diacylglycerol to PG. It requires a divalent metal cation cofactor.

References:
PMID 16678169, PMID 21173190, PMID 22409430, PMID 18238778, PMID 16460752, PMID 24549054, PMID 7772607, PMID 14702039, PMID 17974005